# Pyruvate metabolism - Rhodococcus sp. M8-50
KEGG pathway rhos00620
Organism: Rhodococcus sp. M8-50 (Prokaryotes > Bacteria > Actinomycetota > Rhodococcus)
Projected from a reference pathway through KEGG orthologs, so not all of it need apply to this organism.
Only part of this genome's gene assignments is listed here.
Class: Metabolism > Carbohydrate metabolism

Pyruvate oxidation, pyruvate => acetyl-CoA (module M00307, complete in this genome):
Step 1: Pyruvate + Thiamin diphosphate => 2-(alpha-Hydroxyethyl)thiamine diphosphate. Pyruvate + Thiamin diphosphate <=> 2-(alpha-Hydroxyethyl)thiamine diphosphate + CO2 (R00014, EC 1.2.4.1). Catalysed by pyruvate dehydrogenase E1 component subunit alpha: pdhA (QWW67_04485).
Step 2: 2-(alpha-Hydroxyethyl)thiamine diphosphate + Enzyme N6-(lipoyl)lysine <=> [Dihydrolipoyllysine-residue acetyltransferase] S-acetyldihydrolipoyllysine + Thiamin diphosphate (R03270, EC 1.2.4.1). Catalysed by pyruvate dehydrogenase E1 component subunit alpha: pdhA.
Step 3: [Dihydrolipoyllysine-residue acetyltransferase] S-acetyldihydrolipoyllysine <=> Acetyl-CoA + Enzyme N6-(dihydrolipoyl)lysine. Reaction R02569.
Alternative to steps 1-3: Pyruvate => Acetyl-CoA. Pyruvate + CoA + NAD+ <=> Acetyl-CoA + CO2 + NADH + H+ (R00209, EC 1.2.1.104). Catalysed by pyruvate dehydrogenase E1 component subunit alpha: pdhA; dihydrolipoyl dehydrogenase: lpdA (QWW67_09635), lpdA (QWW67_12280). Alternatively: 2 Reduced ferredoxin + Acetyl-CoA + CO2 + 2 H+ <=> 2 Oxidized ferredoxin + Pyruvate + CoA (R01196, EC 1.2.7.1). Catalysed by pyruvate-ferredoxin/flavodoxin oxidoreductase: nifJ (QWW67_14060). Alternatively: Pyruvate + CoA + Oxidized flavodoxin <=> Acetyl-CoA + CO2 + Reduced flavodoxin (R10866, EC 1.2.8.1). Catalysed by pyruvate-ferredoxin/flavodoxin oxidoreductase: nifJ.
Step 4: Enzyme N6-(dihydrolipoyl)lysine <=> Enzyme N6-(lipoyl)lysine. Enzyme N6-(dihydrolipoyl)lysine + NAD+ <=> Enzyme N6-(lipoyl)lysine + NADH + H+ (R07618, EC 1.8.1.4). Catalysed by dihydrolipoyl dehydrogenase: lpdA.

Further reactions:
Phosphoenolpyruvate => Oxaloacetate. Orthophosphate + Oxaloacetate <=> H2O + Phosphoenolpyruvate + CO2 (R00345, EC 4.1.1.31). Catalysed by phosphoenolpyruvate carboxylase: ppc (QWW67_02920).
Acetyl-CoA <=> Acetyl phosphate. Acetyl-CoA + Orthophosphate <=> CoA + Acetyl phosphate (R00230, EC 2.3.1.8). Catalysed by phosphate acetyltransferase: pta (QWW67_09950).
Phosphoenolpyruvate => Pyruvate. ATP + Pyruvate <=> ADP + Phosphoenolpyruvate (R00200, EC 2.7.1.40). Catalysed by pyruvate kinase: QWW67_04060, pyk (QWW67_04520).
Acetate <=> Acetyl adenylate. ATP + Acetate <=> Diphosphate + Acetyl adenylate (R00316, EC 6.2.1.1). Catalysed by acetyl-CoA synthetase: QWW67_01305.
Acetyl adenylate <=> Acetyl-CoA. Acetyl adenylate + CoA <=> AMP + Acetyl-CoA (R00236, EC 6.2.1.1). Catalysed by acetyl-CoA synthetase: QWW67_01305.
Acetyl-CoA => Acetoacetyl-CoA. 2 Acetyl-CoA <=> CoA + Acetoacetyl-CoA (R00238, EC 2.3.1.9). Catalysed by acetyl-CoA C-acetyltransferase: QWW67_19585, QWW67_19855, QWW67_21840, QWW67_23005.
Pyruvate => Oxaloacetate. ATP + Pyruvate + HCO3- <=> ADP + Orthophosphate + Oxaloacetate (R00344, EC 6.4.1.1). Catalysed by pyruvate carboxylase: QWW67_00900.
Acetyl-CoA => Malonyl-CoA. ATP + Acetyl-CoA + HCO3- <=> ADP + Orthophosphate + Malonyl-CoA (R00742, EC 6.4.1.2). Catalysed by acetyl-CoA/propionyl-CoA/long-chain acyl-CoA carboxylase, biotin carboxylase, biotin carboxyl carrier protein: QWW67_07140.
Acetyl-CoA => alpha-Isopropylmalate. alpha-Isopropylmalate + CoA <=> Acetyl-CoA + 3-Methyl-2-oxobutanoic acid + H2O (R01213, EC 2.3.3.13). Catalysed by 2-isopropylmalate synthase: leuA (QWW67_20030).
Phosphoenolpyruvate => Pyruvate. Nucleoside triphosphate + Pyruvate <=> NDP + Phosphoenolpyruvate (R02320, EC 2.7.1.40). Catalysed by pyruvate kinase: QWW67_04060, pyk.
Oxaloacetate <=> Phosphoenolpyruvate. GTP + Oxaloacetate <=> GDP + Phosphoenolpyruvate + CO2 (R00431, EC 4.1.1.32). Catalysed by phosphoenolpyruvate carboxykinase (GTP): QWW67_12665.
Oxaloacetate <=> Phosphoenolpyruvate. ITP + Oxaloacetate <=> IDP + Phosphoenolpyruvate + CO2 (R00726, EC 4.1.1.32). Catalysed by phosphoenolpyruvate carboxykinase (GTP): QWW67_12665.
(S)-Malate <=> Oxaloacetate. (S)-Malate + FAD <=> Oxaloacetate + FADH2 (R01257, EC 1.1.5.4). Catalysed by malate dehydrogenase (quinone): mqo (QWW67_01330).
Acetaldehyde <=> Acetyl-CoA. Acetaldehyde + CoA + NAD+ <=> Acetyl-CoA + NADH + H+ (R00228, EC 1.2.1.10). Catalysed by acetaldehyde dehydrogenase / alcohol dehydrogenase: adhE (QWW67_03850); acetaldehyde dehydrogenase: QWW67_12155.
Acetaldehyde <=> Acetate. Acetaldehyde + NAD+ + H2O <=> Acetate + NADH + H+ (R00710, EC 1.2.1.3). Catalysed by aldehyde dehydrogenase (NAD+): QWW67_15050.
Acetaldehyde <=> Acetate. Acetaldehyde + NADP+ + H2O <=> Acetate + NADPH + H+ (R00711, EC 1.2.1.-). Catalysed by aldehyde dehydrogenase: QWW67_08190.
Ethanol <=> Acetaldehyde. Ethanol + NAD+ <=> Acetaldehyde + NADH + H+ (R00754, EC 1.1.1.1). Catalysed by acetaldehyde dehydrogenase / alcohol dehydrogenase: adhE; alcohol dehydrogenase, propanol-preferring: QWW67_23295.

Modules complete in this genome:
Phosphate acetyltransferase-acetate kinase pathway, acetyl-CoA => acetate (M00579)
Pyruvate oxidation, pyruvate => acetyl-CoA (M00307)
